One subsystem of 213.62 (emmamglass/Bacterial_Pathogens_GENRE_Database), a genome-scale metabolic model of Helicobacter cinaedi: 22 reactions and 26 genes.
The model file names no subsystems; reactions are grouped by the subsystem or pathway that their identifiers have in BiGG, VMH, KEGG or MetaCyc, so a group may be only a fragment of its pathway.
The model names genes by KEGG entries, such as srq:SR187_6425. These are probably homologs, not this organism's own genes.

1. phosphoenolpyruvate:N-acetyl-D-mannosamine C-(1-carboxyvinyl)transferase (phosphate-hydrolysing, 2-carboxy-2-oxoethyl-forming), EC 2.5.1.56
   N-Acetyl-D-mannosamine + H2O + Phosphoenolpyruvate → 5-acetamido-3,5-dideoxy-D-glycero-beta-D-galacto-non-2-ulopyranosonate + Phosphate  (cytosol)
   Genes: srq:SR187_6425 or sbz:A464_2222

2. CTP:N-acetylneuraminate cytidylyltransferase, EC 2.7.7.43
   5-acetamido-3,5-dideoxy-D-glycero-beta-D-galacto-non-2-ulopyranosonate + CTP → CMP-N-acetylneuraminate + PPi + H+  (cytosol)
   Genes: ptt:VY86_07615

3. Phosphoenolpyruvate:N-Acetyl-D-Mannosamine-6-Phosphate C-(1-Carboxyvinyl)Transferase (Phosphate-Hydrolysing, 2-Carboxy-2-Oxoethyl-Forming), EC 2.5.1.56, 2.5.1.57
   N-Acetylmannosamine 6-phosphate + H2O + Phosphoenolpyruvate → N-Acetylneuraminate 9-phosphate + Phosphate  (cytosol)
   Genes: srq:SR187_6425 or sbz:A464_2222

4. Phosphoglucosamine Mutase, EC 5.4.2.10
   D-Glucosamine phosphate ⇌ D-Glucosamine1-phosphate  (cytosol)
   Genes: hcp:HCN_0901

5. Glucosamine-1-Phosphate N-Acetyltransferase, EC 2.3.1.157
   D-Glucosamine1-phosphate + Acetyl-CoA → CoA + H+ + N-Acetyl-D-glucosamine1-phosphate  (cytosol)
   Genes: hcb:HCBAA847_0156

6. Udp-N-Acetylglucosamine Diphosphorylase, EC 2.7.7.23
   N-Acetyl-D-glucosamine1-phosphate + UTP ⇌ PPi + UDP-N-acetylglucosamine  (cytosol)
   Genes: hcb:HCBAA847_0156

7. Udp-N-Acetylglucosamine Hydro-Lyase (Inverting; Udp-2-Acetamido-2,6-Dideoxy-Beta-L-Arabino-Hexos-4-Ulose-Forming), EC 4.2.1.115
   UDP-N-acetylglucosamine → UDP-2-acetamido-2,6-dideoxy-beta-L-arabino-4-hexulose + H2O  (cytosol)
   Genes: hcp:HCN_1966

8. Udp-4-Amino-4,6-Dideoxy-N-Acetyl-Beta-L-Altrosamine:2-Oxoglutarate Aminotransferase, EC 2.6.1.92
   UDP-2-acetamido-4-amino-2,4,6-trideoxy-beta-L-altrose + 2-Oxoglutarate ⇌ L-Glutamate + UDP-2-acetamido-2,6-dideoxy-beta-L-arabino-4-hexulose  (cytosol)
   Genes: cni:Calni_0710 or hcb:HCBAA847_1760 or mcub:MCBB_1288

9. rxn07474, EC 2.6.1.87, 2.6.1.92
   UDP-L-Ara4O + L-Glutamate ⇌ UDP-L-Ara4N + 2-Oxoglutarate  (cytosol)
   Genes: geo:Geob_1552

10. UDP-N-acetyl-D-glucosamine 2-epimerase, EC 5.1.3.14
   UDP-N-acetylglucosamine ⇌ UDP-N-acetyl-D-mannosamine  (cytosol)
   Genes: mgm:Mmc1_0561 or tped:TPE_0195 or vsa:VSAL_I0253

11. Phosphoenolpyruvate:Udp-N-Acetyl-D-Glucosamine 1-Carboxyvinyl-Transferase, EC 2.5.1.7
   UDP-N-acetylglucosamine + Phosphoenolpyruvate → UDP-N-acetylglucosamine enolpyruvate + Phosphate  (cytosol)
   Genes: hcp:HCN_0401

12. UDP-N-acetylmuramate:NADP+ oxidoreductase, EC 1.1.1.158, 1.3.1.98
   NADP + UDP-MurNAc ⇌ NADPH + H+ + UDP-N-acetylglucosamine enolpyruvate  (cytosol)
   Genes: hcp:HCN_0665

13. UDP-N-acetylmuramate:NADP+ oxidoreductase, EC 1.1.1.158, 1.3.1.98
   UDP-MurNAc + NAD ⇌ NADH + H+ + UDP-N-acetylglucosamine enolpyruvate  (cytosol)
   Genes: hcp:HCN_0665

14. phosphoenolpyruvate:2,4-bis(acetylamino)-2,4,6-trideoxy-beta-L-altropyranose transferase (phosphate-hydrolysing, 2,7-acetylamino-transfering, 2-carboxy-2-oxoethyl-forming), EC 2.5.1.97
   2,4-Bis(acetamido)-2,4,6-trideoxy-beta-L-altropyranose + H2O + Phosphoenolpyruvate → 5,7-Bis(acetylamino)-3,5,7,9-tetradeoxy-L-glycero-alpha-L-manno-2-nonulopyranosonic acid + Phosphate  (cytosol)
   Genes: hcp:HCN_1783

15. CTP:pseudaminate cytidylyltransferase, EC 2.7.7.81
   CTP + 5,7-Bis(acetylamino)-3,5,7,9-tetradeoxy-L-glycero-alpha-L-manno-2-nonulopyranosonic acid → CMP-5,7-diacetamido-3,5,7,9-tetradeoxy-L-glycero-alpha-L-manno-non-2-ulopyranosonate + PPi + H+  (cytosol)
   Genes: hcb:HCBAA847_2061 or cux:CUP3940_0288 or parc:CI960_11580 or ebf:D782_1587

16. Ctp:N-Glycoloylneuraminate Cytidylyltransferase, EC 2.7.7.43
   NeuNGc + CTP → CMP-NeuNGc + PPi + H+  (cytosol)
   Genes: ptt:VY86_07615

17. Udp-4-Deoxy-4-Formamido-L-Arabinose:Undecaprenyl-Phosphate 4-Deoxy-4-Formamido-L-Arabinosyltransferase, EC 2.4.2.-, 2.7.8.30
   UDP-L-Ara4FN + H+ + Undecaprenylphosphate ⇌ Undecaprenyl phosphate alpha-L-Ara4FN + UDP  (cytosol)
   Genes: bma:BMA1391 or rvi:RVIR1_03430

18. chitobiose N-acetylglucosaminohydrolase, EC 3.2.1.52
   Chitobiose + H2O ⇌ 2 N-Acetyl-beta-D-glucosamine  (cytosol)
   Genes: pth:PTH_2281

19. [1,4-(N-Acetyl-beta-D-glucosaminyl)]n glycanohydrolase, EC 3.2.1.14
   H2O ⇌ N-Acetyl-D-glucosaminide  (cytosol)
   Genes: roc:HF520_08005

20. [1,4-(N-Acetyl-beta-D-glucosaminyl)]n glycanohydrolase, EC 3.2.1.14
   H2O → N-Acetyl-beta-D-glucosamine  (cytosol)
   Genes: roc:HF520_08005

21. rxn04703, EC 1.1.1.-
   UDP-N-acetyl-D-galactosamine + H2O + 2 NAD ⇌ UDP-N-acetyl-D-galactosaminuronic acid + 2 NADH + 3 H+  (cytosol)
   Genes: hcp:HCN_0854

22. acetyl-CoA:UDP-4-amino-4,6-dideoxy-N-acetyl-beta-L-altrosamine 4-N-acetyltransferase, EC 2.3.1.-, 2.3.1.202
   Acetyl-CoA + UDP-2-acetamido-4-amino-2,4,6-trideoxy-beta-L-altrose → UDP-2,4-bis(acetamido)-2,4,6-trideoxy-beta-L-altropyranose + CoA + H+  (cytosol)
   Genes: hcp:HCN_1784

Subsystem: Amino sugar and nucleotide sugar metabolism